Organism: Escherichia coli 042
Category: Metabolite Pathway / Metabolic

Summary
E. coli lipid A is synthesized on the cytoplasmic surface of the inner membrane. The pathway can start from the fructose 6-phosphate that is either produced in the glycolysis and pyruvate dehydrogenase or be obtained from the interaction with D-fructose interacting with a mannose PTS permease. Fructose 6-phosphate interacts with L-glutamine through a D-fructose-6-phosphate aminotransferase resulting into a L-glutamic acid and a glucosamine 6-phosphate. The latter compound is isomerized through a phosphoglucosamine mutase resulting a glucosamine 1-phosphate. This compound is acetylated, interacting with acetyl-CoA through a bifunctional protein glmU resulting in a Coenzyme A, hydrogen ion and N-acetyl-glucosamine 1-phosphate. This compound interact with UTP and hydrogen ion through the bifunctional protein glmU resulting in a pyrophosphate and a UDP-N-acetylglucosamine. This compound interacts with (3R)-3-hydroxymyristoyl-[acp] through an UDP-N-acetylglucosamine acyltransferase resulting in a holo-[acp] and a UDP-3-O[(3R)-3-hydroxymyristoyl]-N-acetyl-alpha-D-glucosamine. This compound interacts with water through UDP-3-O-acyl-N-acetylglucosamine deacetylase resulting in an acetic acid and UDP-3-O-(3-hydroxymyristoyl)-α-D-glucosamine. The latter compound interacts with (3R)-3-hydroxymyristoyl-[acp] through UDP-3-O-(R-3-hydroxymyristoyl)-glucosamine N-acyltransferase releasing a hydrogen ion, a holo-acp and UDP-2-N,3-O-bis[(3R)-3-hydroxytetradecanoyl]-α-D-glucosamine. The latter compound is hydrolase by interacting with water and a UDP-2,3-diacylglucosamine hydrolase resulting in UMP, hydrogen ion and 2,3-bis[(3R)-3-hydroxymyristoyl]-α-D-glucosaminyl 1-phosphate. This last compound then interacts with a UDP-2-N,3-O-bis[(3R)-3-hydroxytetradecanoyl]-α-D-glucosamine through a lipid A disaccharide synthase resulting in a release of UDP, hydrogen ion and a lipid A disaccharide. The lipid A disaccharide is phosphorylated by an ATP mediated tetraacyldisaccharide 4'-kinase resulting in the release of hydrogen ion and lipid IVA. A D-ribulose 5-phosphate is isomerized with D-arabinose 5-phosphate isomerase 2 to result in a D-arabinose 5-phosphate. This compounds interacts with water and phosphoenolpyruvic acid through a 3-deoxy-D-manno-octulosonate 8-phosphate synthase resulting in the release of phosphate and 3-deoxy-D-manno-octulosonate 8-phosphate. This compound interacts with water through a 3-deoxy-D-manno-octulosonate 8-phosphate phosphatase thus releasing a phosphate and a 3-deoxy-D-manno-octulosonate. The latter compound interacts with CTP through a 3-deoxy-D-manno-octulosonate cytidylyltransferase resulting in a pyrophosphate and CMP-3-deoxy-α-D-manno-octulosonate. CMP-3-deoxy-α-D-manno-octulosonate and lipid IVA interact with each other through a KDO transferase resulting in CMP, hydrogen ion and alpha-Kdo-(2-->6)-lipid IVA. The latter compound reacts with CMP-3-deoxy-α-D-manno-octulosonate through a KDO transferase resulting in a CMP, hydrogen ion, and a a-Kdo-(2->4)-a-Kdo-(2->6)-lipid IVA. The latter compound can either react with a palmitoleoyl-acp through a palmitoleoyl acyltransferase resulting in the release of a holo-acyl carriere protein and a Kdo2-palmitoleoyl-lipid IVa which in turn reacts with a myristoyl-acp through a myristoyl-acp dependent acyltransferase resulting in a release of a holo-acp and a Kdo2-lipid A, cold adapted, or it can interact with a dodecanoyl-[acp] lauroyl acyltransferase resulting in a holo-[acp] and a (KDO)2-(lauroyl)-lipid IVA. The latter compound reacts with a myristoyl-[acp] through a myristoyl-acyl carrier protein (ACP)-dependent acyltransferase resulting in a holo-[acp], (KDO)2-lipid A. The latter compound reacts with ADP-L-glycero-beta-D-manno-heptose through ADP-heptose:LPS heptosyltransferase I resulting hydrogen ion, ADP, heptosyl-KDO2-lipid A. The latter compound interacts with ADP-L-glycero-beta-D-manno-heptose through ADP-heptose:LPS heptosyltransferase II resulting in ADP, hydrogen ion and (heptosyl)2-Kdo2-lipid A. The latter compound UDP-glucose interacts with (heptosyl)2-Kdo2-lipid A resulting in UDP, hydrogen ion and glucosyl-(heptosyl)2-Kdo2-lipid A. Glucosyl-(heptosyl)2-Kdo2-lipid A (Escherichia coli) is phosphorylated through an ATP-mediated lipopolysaccharide core heptose (I) kinase resulting in ADP, hydrogen ion and glucosyl-(heptosyl)2-Kdo2-lipid A-phosphate. The latter compound interacts with ADP-L-glycero-beta-D-manno-heptose through a lipopolysaccharide core heptosyl transferase III resulting in ADP, hydrogen ion, and glucosyl-(heptosyl)3-Kdo2-lipid A-phosphate. The latter compound is phosphorylated through an ATP-driven lipopolysaccharide core heptose (II) kinase resulting in ADP, hydrogen ion and glucosyl-(heptosyl)3-Kdo2-lipid A-bisphosphate. The latter compound interacts with UDP-alpha-D-galactose through a UDP-D-galactose:(glucosyl)lipopolysaccharide-1,6-D-galactosyltransferase resulting in a UDP, a hydrogen ion and a galactosyl-glucosyl-(heptosyl)3-Kdo2-lipid A-bisphosphate. The latter compound interacts with UDP-glucose through a (glucosyl)LPS α-1,3-glucosyltransferase resulting in a hydrogen ion, a UDP and galactosyl-(glucosyl)2-(heptosyl)3-Kdo2-lipid A-bisphosphate. This compound then interacts with UDP-glucose through a UDP-glucose:(glucosyl)LPS α-1,2-glucosyltransferase resulting in UDP, a hydrogen ion and galactosyl-(glucosyl)3-(heptosyl)3-Kdo2-lipid A-bisphosphate. This compound then interacts with ADP-L-glycero-beta-D-manno-heptose through a lipopolysaccharide core biosynthesis; heptosyl transferase IV; probably hexose transferase resulting in a Lipid A-core. A lipid A-core is then exported into the periplasmic space by a lipopolysaccharide ABC transporter. The lipid A-core is then flipped to the outer surface of the inner membrane by the ATP-binding cassette (ABC) transporter, MsbA. An additional integral membrane protein, YhjD, has recently been implicated in LPS export across the IM. The smallest LPS derivative that supports viability in E. coli is lipid IVA. However, it requires mutations in either MsbA or YhjD, to suppress the normally lethal consequence of an incomplete lipid A . Recent studies with deletion mutants implicate the periplasmic protein LptA, the cytosolic protein LptB, and the IM proteins LptC, LptF, and LptG in the subsequent transport of nascent LPS to the outer membrane (OM), where the LptD/LptE complex flips LPS to the outer surface.

References
PMID 2824434

Pathway: Lipopolysaccharide Biosynthesis III (SMP0502988)